One subsystem of SRR9219816.asm1 (Gibbons-Lab/2021_microbiome_course_data), a genome-scale metabolic model of an organism or community that the file does not name: 3 reactions and 2 genes.
The model file names no subsystems; reactions are grouped by the subsystem or pathway that their identifiers have in BiGG, VMH, KEGG or MetaCyc, so a group may be only a fragment of its pathway.

reaction | equation | compartment | EC | gene rule | PMID
Cellulose synthase  UDP forming | H2O [cytosol] + 4 UDPglucose [cytosol] → Cellulose (n=4 repeating units) [periplasm] + 4 H+ [cytosol] + 4 UDP [cytosol] | several | - | k141_0_17 | -
Endo 1 4 D glucanase cellolose | Cellulose (n=4 repeating units) + H2O → 2 Cellobiose | periplasm | - | - | -
Beta glucosidase  periplasmic | Cellobiose + H2O → 2 D-Glucose | periplasm | - | k141_16_55 | -

Genes: k141_16_55, k141_0_17

Subsystem: Cell Envelope Biosynthesis, Cellulose Metabolism